2702.299 (emmamglass/Gardnerella-Interactions): Cysteine and methionine metabolism
Organism: Gardnerella vaginalis
24 reactions and 29 genes.
The model file names no subsystems; reactions are grouped by the subsystem or pathway that their identifiers have in BiGG, VMH, KEGG or MetaCyc, so a group may be only a fragment of its pathway.
Gene identifiers with a prefix, such as lkf:DNL43_08255, appear to be sequence matches in KEGG and can belong to other species.

- Succinyl-CoA + L-Homoserine → CoA + O-Succinyl-L-homoserine in the cytosol. Homoserine O-Succinyltransferase (EC 2.3.1.46), encoded by lkf:DNL43_08255 or mcub:MCBB_1047.
- H2O + O-Succinyl-L-homoserine → NH3 + Succinate + H+ + 2-Oxobutyrate in the cytosol. METBALT-RXN (EC 2.5.1.48, 4.3.1.-), encoded by lor:AYI71_14770.
- L-Cysteine + O-Succinyl-L-homoserine → Succinate + H+ + (2R)-2-azaniumyl-4-{[(2R)-2-azaniumyl-2-carboxylatoethyl]sulfanyl}butanoate in the cytosol. O-Succinylhomoserine (Thiol)-Lyase (EC 2.5.1.48, 4.2.99.9), encoded by lor:AYI71_14770.
- (2R)-2-azaniumyl-4-{[(2R)-2-azaniumyl-2-carboxylatoethyl]sulfanyl}butanoate + H2O → NH3 + Pyruvate + Homocysteine in the cytosol. Beta-cystathionase (EC 4.4.1.8), encoded by lff:LBFF_0855 or lre:Lreu_0293 or lre:Lreu_1912.
- L-Cystine + H2O ⇌ Thiocysteine + NH3 + Pyruvate in the cytosol. L-Cystine L-Cysteine-Lyase (Deaminating) (EC 4.4.1.1, 4.4.1.8), encoded by lff:LBFF_0855 or lre:Lreu_0293 or lre:Lreu_1912.
- 5-Methyltetrahydropteroyltri-L-glutamate + Homocysteine → Tetrahydropteroyltri-L-glutamate + L-Methionine in the cytosol. 5-Methyltetrahydropteroyltriglutamate---Homocysteine S-Methyltransferase (EC 2.1.1.14), encoded by lff:LBFF_0396 or lgn:ABM34_06415.
- 4-methylthio 2-oxobutyrate + L-Glutamate ⇌ L-Methionine + 2-Oxoglutarate in the cytosol. 2-keto-4-methylthiobutyrate transamination (EC 2.6.1.5, 2.6.1.57), encoded by mdv:C5Q96_00430.
- L-Cysteate + 2-Oxoglutarate ⇌ 3-Sulfopyruvate + L-Glutamate in the cytosol. L-Cysteate:2-oxoglutarate aminotransferase (EC 2.6.1.1), encoded by barb:AOA66_0838.
- 3-Sulfinoalanine + 2-Oxoglutarate ⇌ 3-Sulfinopyruvate + L-Glutamate in the cytosol. 3-Sulfino-L-Alanine:2-Oxoglutarate Aminotransferase (EC 2.6.1.1), encoded by barb:AOA66_0838.
- L-Glutamate + Mercaptopyruvate ⇌ 2-Oxoglutarate + L-Cysteine in the cytosol. CGT (EC 2.6.1.1, 2.6.1.3), encoded by barb:AOA66_0838.
- H2O + L-Cysteine → NH3 + Pyruvate + H+ + H2S in the cytosol. L-Cysteine Hydrogen-Sulfide-Lyase (Deaminating; Pyruvate-Forming) (EC 4.1.99.1, 4.4.1.1, 4.4.1.28), encoded by lff:LBFF_0855 or lre:Lreu_0293 or lre:Lreu_1912.
- H2S + O-Acetyl-L-serine → Acetate + L-Cysteine in the cytosol. Cysteine Synthase (EC 2.5.1.47, 2.5.1.65), encoded by pfla:Pflav_073950.
- L-Cysteine + O-Acetyl-L-homoserine → Acetate + H+ + Cystathionine in the cytosol. O-Acetyl-L-Homoserine Succinate-Lyase (Adding Cysteine) (EC 2.5.1.48), encoded by lor:AYI71_14770.
- H2S + O-Acetyl-L-homoserine → Homocysteine + Acetate in the cytosol. O-Acetyl-L-Homoserine:Hydrogen Sulfide S-(3-Amino-3-Carboxypropyl)Transferase (EC 2.5.1.49, 4.2.99.10), encoded by lpg:BB562_05050.
- Homocystine + 2 GSH ⇌ Oxidized glutathione + 2 Homocysteine in the cytosol. Glutathione:homocystine oxidoreductase (EC 1.8.4.1), no gene assigned.
- H2O + L-Methionine + trdox ⇌ L-Methionine S-oxide + trdrd in the cytosol. L-methionine:oxidized-thioredoxin S-oxidoreductase (EC 1.8.4.13, 1.8.4.14), encoded by lor:AYI71_01735.
- H2O + ATP + L-Methionine → Phosphate + PPi + S-Adenosyl-L-methionine + H+ in the cytosol. Methionine Adenosyltransferase (EC 2.5.1.6), encoded by lre:Lreu_1296.
- DNA cytosine + S-Adenosyl-L-methionine ⇌ DNA 5-methylcytosine + S-Adenosyl-homocysteine + H+ in the cytosol. DNA (cytosine-5-)-methyltransferase (EC 2.1.1.37), encoded by ral:Rumal_2514 or ank:AnaeK_3948 or echg:FY206_05140 or mani:DP067_03585 or lkl:DKL58_00100 or amij:EQM06_00700.
- H2O + S-Adenosyl-homocysteine ⇌ S-Ribosylhomocysteine + Adenine in the cytosol. S-Adenosyl-L-homocysteine homocysteinylribohydrolase (EC 3.2.2.9), encoded by lre:Lreu_0602 or bagr:BA6348_10110.
- methylthioribose-1-phosphate + Adenine → 5-Methylthioadenosine + Phosphate in the cytosol. S-Methyl-5'-Thioadenosine:Phosphate S-Methyl-5-Thio-Alpha-D-Ribosyl-Transferase (EC 2.4.2.28), encoded by thef:E1B22_09150.
- H2O + 5-Methylthioadenosine ⇌ 5-Methylthio-D-ribose + Adenine in the cytosol. 5'-methylthioadenosine nucleosidase (EC 3.2.2.16, 3.2.2.9), encoded by lre:Lreu_0602 or bagr:BA6348_10110.
- Acetyl-CoA + L-Homoserine → O-Acetyl-L-homoserine + CoA in the cytosol. Acetyl-CoA:L-homoserine O-acetyltransferase (EC 2.3.1.31), encoded by lkf:DNL43_08255 or mcub:MCBB_1047.
- 3-Mercaptolactate + NAD ⇌ Mercaptopyruvate + NADH + H+ in the cytosol. 3-Mercaptolactate:NAD+ oxidoreductase (EC 1.1.1.27), encoded by lru:HMPREF0538_21969 or lrr:N134_01005 or lrt:LRI_0694 or lre:Lreu_1394 or lrt:LRI_1194.
- Acetyl-CoA + L-Serine ⇌ CoA + O-Acetyl-L-serine in the cytosol. Serine Acetyltransferase (EC 2.3.1.30), encoded by mpl:Mpal_1220.

Genes: lkf:DNL43_08255, mcub:MCBB_1047, lru:HMPREF0538_21969, lrr:N134_01005, lrt:LRI_0694, lre:Lreu_1394, lrt:LRI_1194, mdv:C5Q96_00430, barb:AOA66_0838, ral:Rumal_2514, ank:AnaeK_3948, echg:FY206_05140, mani:DP067_03585, lkl:DKL58_00100, amij:EQM06_00700, pfla:Pflav_073950, lor:AYI71_01735, lpg:BB562_05050, thef:E1B22_09150, mpl:Mpal_1220, lre:Lreu_0602, bagr:BA6348_10110, lff:LBFF_0855, lre:Lreu_0293, lre:Lreu_1912, lff:LBFF_0396, lgn:ABM34_06415, lor:AYI71_14770, lre:Lreu_1296